One subsystem of 1549855.20 (emmamglass/ProbioticsAndWomensHealth), a genome-scale metabolic model of Haematospirillum jordaniae: 3 reactions and 7 genes.
The model file names no subsystems; reactions are grouped by the subsystem or pathway that their identifiers have in BiGG, VMH, KEGG or MetaCyc, so a group may be only a fragment of its pathway.
The model names genes by KEGG entries, such as pgm:PGRAT_12825. These are probably homologs, not this organism's own genes.

1. rxn07573, EC 1.1.1.-
   3-Oxostearoyl-CoA + NADPH + H+ ⇌ 3-Hydroxystearoyl-CoA + NADP  (cytosol)
   Genes: pgm:PGRAT_12825 or hjo:AY555_04955 or tti:THITH_04725 or ais:BUW96_28340 or hjo:AY555_05860 or pms:KNP414_06812

2. rxn07725, EC 4.2.1.-
   (6Z,9Z,12Z,15Z,18Z,21Z)-3-Hydroxytetracosahexa-6,9,12,15,18,21- enoyl-CoA ⇌ (2E,6Z,9Z,12Z,15Z,18Z,21Z)-Tetracosahepta-2,6,9,12,15,18,21-enoyl- CoA + H2O  (cytosol)
   Genes: pagr:E2H98_11080

3. rxn07741, EC 4.2.1.-
   (6Z,9Z,12Z,15Z,18Z)-3-Hydroxytetracosapenta-6,9,12,15,18-enoyl-CoA ⇌ (2E,6Z,9Z,12Z,15Z,18Z)-Tetracosahexa-2,6,9,12,15,18-enoyl-CoA + H2O  (cytosol)
   Genes: pagr:E2H98_11080

Subsystem: Biosynthesis of unsaturated fatty acids